One subsystem of pcm.v1 (emilpaulitz/PCM), a genome-scale metabolic model of Arabidopsis thaliana: 3 reactions and 5 genes.

1. (S)-1-pyrroline-5-carboxylate:NAD+ oxidoreductase, EC 1.2.1.88
   2 H2O, water + NAD+ + (S)-1-pyrroline-5-carboxylate -> NADH + Glutamate + H+, proton  (chloroplast)
   Genes: ALDH12A1

2. L-Aspartic acid:oxygen oxidoreductase (deaminating), EC 1.4.3.16
   H2O, water + O2, oxygen + Aspartate -> Ammonia + Hydrogen peroxide + Oxaloacetate  (chloroplast)
   Genes: AO

3. Asp aminotransferase, EC 2.6.1.12
   Oxaloacetate + L-Alanine <-> Pyruvate + Aspartate  (chloroplast)
   Genes: AAT or ASP5 or ASP3

Genes: AO, ALDH12A1, AAT, ASP5, ASP3

Subsystem: Alanine, aspartate and glutamate metabolism